Path2Models BMID000000140869: Reactions with no subsystem (part 7 of 8)
Organism: Mycobacterium marinum (strain ATCC BAA-535 / M)
1005 reactions and 754 genes.

809. Octane,reduced-rubredoxin:oxygen 1-oxidoreductase (MNXR20110_i), EC 1.14.15.3
   H2O + octan-1-ol + an oxidized rubredoxin <=> dioxygen + octane + a reduced rubredoxin  (intracellular)
   Genes: MetaCyc_GJOB_1297_MONOMER or MetaCyc_GJOB_3537_MONOMER

810. MNXR22215_i
   2 Fe(2+) + 2 dioxygen <=> 2 Fe(3+) + 2 superoxide  (intracellular)

811. MNXR62621_i
   H(+) + Fe(2+) + hydrogen peroxide <=> Fe(3+) + H2O + hydroxyl  (intracellular)

812. MNXR62372_i
   H(+) + 8-oxo-dGTP <=> dGTP(3-) + hydroxyl  (intracellular)

813. MNXR62371_i
   H(+) + 8-oxo-GTP <=> GTP + hydroxyl  (intracellular)

814. MNXR26467_i, EC 1.7.3.3
   H(+) + urate + H2O + dioxygen <=> 5-hydroxyisouric acid + hydrogen peroxide  (intracellular)

815. fluoroacetaldehyde:NAD+ oxidoreductase (MNXR8037_i), EC 1.2.1.69
   H2O + fluoroacetaldehyde + NAD(+) <=> 2 H(+) + NADH(2-) + fluoroacetate  (intracellular)

816. MNXR22348_i
   NADH(2-) + H2O <=> (6S)-6beta-hydroxy-1,4,5,6-tetrahydronicotinamide adenine dinucleotide  (intracellular)

817. MNXR22349_i
   NADH(2-) + H2O <=> (6R)-6beta-hydroxy-1,4,5,6-tetrahydronicotinamide adenine dinucleotide  (intracellular)

818. hexadecanal:NAD+ oxidoreductase (CoA-acylating) (MNXR6956_i), EC 1.2.1.42
   H(+) + NADH(2-) + palmitoyl-CoA <=> CoA + hexadecanal + NAD(+)  (intracellular)
   Genes: MetaCyc_GJOB_2381_MONOMER

819. MNXR63945_i, EC 3.1.7.2
   H(+) + diphosphate(3-) + GTP <=> H(+) + guanosine 3'-diphosphate 5'-triphosphate + H2O  (intracellular)
   Genes: MetaCyc_GJOB_2140_MONOMER

820. MNXR64146_i, EC 6.2.1.-
   diphosphate(3-) + AMP + a (R)-2-hydroxy straight chain 2,3,4-saturated fatty acyl CoA <=> CoA + ATP + a (R)-2-hydroxy straight chain 2,3,4-saturated fatty acid  (intracellular)

821. MNXR63935_i, EC 2.5.1.75
   Dimethylallyl diphosphate + polynucleotide <=> diphosphate(3-) + a tRNA containing N6-dimethylallyladenosine  (intracellular)
   Genes: MetaCyc_GJOB_1569_MONOMER or MetaCyc_GJOB_1997_MONOMER

822. MNXR20224_i, EC 6.2.1.22
   acetate + ATP + a [citrate-lyase] (thiol form) <=> diphosphate(3-) + AMP + a [citrate-lyase] (acetyl form)  (intracellular)

823. MNXR19391_i, EC 2.3.1.49
   S-acetylphosphopantotheine(2-) + a [citrate-lyase] (thiol form) <=> D-pantetheine 4'-phosphate + a [citrate-lyase] (acetyl form)  (intracellular)

824. MNXR20227_i, EC 3.1.2.16
   6 H2O + a [citrate-lyase] (acetyl form) <=> 6 acetate + a [citrate-lyase] (thiol form)  (intracellular)

825. MNXR62071_i, EC 2.7.7.19
   ATP + messenger RNA <=> diphosphate(3-) + messenger RNA  (intracellular)
   Genes: MetaCyc_GJOB_5524_MONOMER

826. MNXR55353_i, EC 6.2.1.3
   diphosphate(3-) + (Z)-15-tetracosenoyl-CoA + AMP <=> CoA + ATP + nervonate  (intracellular)
   Genes: MetaCyc_GJOB_176_MONOMER or MetaCyc_GJOB_258_MONOMER or MetaCyc_GJOB_295_MONOMER or MetaCyc_GJOB_302_MONOMER or MetaCyc_GJOB_318_MONOMER or MetaCyc_GJOB_408_MONOMER or MetaCyc_GJOB_451_MONOMER or MetaCyc_GJOB_464_MONOMER or MetaCyc_GJOB_466_MONOMER or MetaCyc_GJOB_526_MONOMER or MetaCyc_GJOB_706_MONOMER or MetaCyc_GJOB_896_MONOMER or MetaCyc_GJOB_1176_MONOMER or MetaCyc_GJOB_1615_MONOMER or MetaCyc_GJOB_1769_MONOMER or MetaCyc_GJOB_1771_MONOMER or MetaCyc_GJOB_1775_MONOMER or MetaCyc_GJOB_1787_MONOMER or MetaCyc_GJOB_1886_MONOMER or MetaCyc_GJOB_1958_MONOMER or MetaCyc_GJOB_2080_MONOMER or MetaCyc_GJOB_2087_MONOMER or MetaCyc_GJOB_2133_MONOMER or MetaCyc_GJOB_2248_MONOMER or MetaCyc_GJOB_2356_MONOMER or MetaCyc_GJOB_2385_MONOMER or MetaCyc_GJOB_2495_MONOMER or MetaCyc_GJOB_2616_MONOMER or MetaCyc_GJOB_2644_MONOMER or MetaCyc_GJOB_2853_MONOMER or MetaCyc_GJOB_2954_MONOMER or MetaCyc_GJOB_3151_MONOMER or MetaCyc_GJOB_3169_MONOMER or MetaCyc_GJOB_3249_MONOMER or MetaCyc_GJOB_3291_MONOMER or MetaCyc_GJOB_3411_MONOMER or MetaCyc_GJOB_4009_MONOMER or MetaCyc_GJOB_4033_MONOMER or MetaCyc_GJOB_4039_MONOMER or MetaCyc_GJOB_4051_MONOMER or MetaCyc_GJOB_4052_MONOMER or MetaCyc_GJOB_4053_MONOMER or MetaCyc_GJOB_4265_MONOMER or MetaCyc_GJOB_4276_MONOMER or MetaCyc_GJOB_4445_MONOMER or MetaCyc_GJOB_4511_MONOMER or MetaCyc_GJOB_4721_MONOMER or MetaCyc_GJOB_4724_MONOMER or MetaCyc_GJOB_4829_MONOMER or MetaCyc_GJOB_5012_MONOMER or MetaCyc_GJOB_5036_MONOMER or MetaCyc_GJOB_5043_MONOMER or MetaCyc_GJOB_5092_MONOMER or MetaCyc_GJOB_5321_MONOMER or MetaCyc_GJOB_5415_MONOMER

827. RXN66-484
   pristanate + CoA + ATP <=> pristanoyl-CoA + diphosphate(3-) + AMP  (intracellular)
   Genes: MetaCyc_GJOB_176_MONOMER or MetaCyc_GJOB_258_MONOMER or MetaCyc_GJOB_295_MONOMER or MetaCyc_GJOB_302_MONOMER or MetaCyc_GJOB_318_MONOMER or MetaCyc_GJOB_408_MONOMER or MetaCyc_GJOB_451_MONOMER or MetaCyc_GJOB_464_MONOMER or MetaCyc_GJOB_466_MONOMER or MetaCyc_GJOB_526_MONOMER or MetaCyc_GJOB_706_MONOMER or MetaCyc_GJOB_896_MONOMER or MetaCyc_GJOB_1176_MONOMER or MetaCyc_GJOB_1615_MONOMER or MetaCyc_GJOB_1769_MONOMER or MetaCyc_GJOB_1771_MONOMER or MetaCyc_GJOB_1775_MONOMER or MetaCyc_GJOB_1787_MONOMER or MetaCyc_GJOB_1886_MONOMER or MetaCyc_GJOB_1958_MONOMER or MetaCyc_GJOB_2080_MONOMER or MetaCyc_GJOB_2087_MONOMER or MetaCyc_GJOB_2133_MONOMER or MetaCyc_GJOB_2248_MONOMER or MetaCyc_GJOB_2356_MONOMER or MetaCyc_GJOB_2385_MONOMER or MetaCyc_GJOB_2495_MONOMER or MetaCyc_GJOB_2616_MONOMER or MetaCyc_GJOB_2644_MONOMER or MetaCyc_GJOB_2853_MONOMER or MetaCyc_GJOB_2954_MONOMER or MetaCyc_GJOB_3151_MONOMER or MetaCyc_GJOB_3169_MONOMER or MetaCyc_GJOB_3249_MONOMER or MetaCyc_GJOB_3291_MONOMER or MetaCyc_GJOB_3411_MONOMER or MetaCyc_GJOB_4009_MONOMER or MetaCyc_GJOB_4033_MONOMER or MetaCyc_GJOB_4039_MONOMER or MetaCyc_GJOB_4051_MONOMER or MetaCyc_GJOB_4052_MONOMER or MetaCyc_GJOB_4053_MONOMER or MetaCyc_GJOB_4265_MONOMER or MetaCyc_GJOB_4276_MONOMER or MetaCyc_GJOB_4445_MONOMER or MetaCyc_GJOB_4511_MONOMER or MetaCyc_GJOB_4721_MONOMER or MetaCyc_GJOB_4724_MONOMER or MetaCyc_GJOB_4829_MONOMER or MetaCyc_GJOB_5012_MONOMER or MetaCyc_GJOB_5036_MONOMER or MetaCyc_GJOB_5043_MONOMER or MetaCyc_GJOB_5092_MONOMER or MetaCyc_GJOB_5321_MONOMER or MetaCyc_GJOB_5415_MONOMER

828. RXN66-480
   phytenate: C20H37O2 + ATP + CoA <=> phytenoyl-CoA: C41H68N7O17P3S + AMP + diphosphate(3-)  (intracellular)
   Genes: MetaCyc_GJOB_176_MONOMER or MetaCyc_GJOB_258_MONOMER or MetaCyc_GJOB_295_MONOMER or MetaCyc_GJOB_302_MONOMER or MetaCyc_GJOB_318_MONOMER or MetaCyc_GJOB_408_MONOMER or MetaCyc_GJOB_451_MONOMER or MetaCyc_GJOB_464_MONOMER or MetaCyc_GJOB_466_MONOMER or MetaCyc_GJOB_526_MONOMER or MetaCyc_GJOB_706_MONOMER or MetaCyc_GJOB_896_MONOMER or MetaCyc_GJOB_1176_MONOMER or MetaCyc_GJOB_1615_MONOMER or MetaCyc_GJOB_1769_MONOMER or MetaCyc_GJOB_1771_MONOMER or MetaCyc_GJOB_1775_MONOMER or MetaCyc_GJOB_1787_MONOMER or MetaCyc_GJOB_1886_MONOMER or MetaCyc_GJOB_1958_MONOMER or MetaCyc_GJOB_2080_MONOMER or MetaCyc_GJOB_2087_MONOMER or MetaCyc_GJOB_2133_MONOMER or MetaCyc_GJOB_2248_MONOMER or MetaCyc_GJOB_2356_MONOMER or MetaCyc_GJOB_2385_MONOMER or MetaCyc_GJOB_2495_MONOMER or MetaCyc_GJOB_2616_MONOMER or MetaCyc_GJOB_2644_MONOMER or MetaCyc_GJOB_2853_MONOMER or MetaCyc_GJOB_2954_MONOMER or MetaCyc_GJOB_3151_MONOMER or MetaCyc_GJOB_3169_MONOMER or MetaCyc_GJOB_3249_MONOMER or MetaCyc_GJOB_3291_MONOMER or MetaCyc_GJOB_3411_MONOMER or MetaCyc_GJOB_4009_MONOMER or MetaCyc_GJOB_4033_MONOMER or MetaCyc_GJOB_4039_MONOMER or MetaCyc_GJOB_4051_MONOMER or MetaCyc_GJOB_4052_MONOMER or MetaCyc_GJOB_4053_MONOMER or MetaCyc_GJOB_4265_MONOMER or MetaCyc_GJOB_4276_MONOMER or MetaCyc_GJOB_4445_MONOMER or MetaCyc_GJOB_4511_MONOMER or MetaCyc_GJOB_4721_MONOMER or MetaCyc_GJOB_4724_MONOMER or MetaCyc_GJOB_4829_MONOMER or MetaCyc_GJOB_5012_MONOMER or MetaCyc_GJOB_5036_MONOMER or MetaCyc_GJOB_5043_MONOMER or MetaCyc_GJOB_5092_MONOMER or MetaCyc_GJOB_5321_MONOMER or MetaCyc_GJOB_5415_MONOMER

829. MNXR2041_i, EC 6.2.1.2, 6.2.1.3
   diphosphate(3-) + AMP + octanoyl-CoA(4-) <=> CoA + ATP + octanoate  (intracellular)
   Genes: MetaCyc_GJOB_176_MONOMER or MetaCyc_GJOB_258_MONOMER or MetaCyc_GJOB_295_MONOMER or MetaCyc_GJOB_302_MONOMER or MetaCyc_GJOB_318_MONOMER or MetaCyc_GJOB_408_MONOMER or MetaCyc_GJOB_451_MONOMER or MetaCyc_GJOB_464_MONOMER or MetaCyc_GJOB_466_MONOMER or MetaCyc_GJOB_526_MONOMER or MetaCyc_GJOB_706_MONOMER or MetaCyc_GJOB_896_MONOMER or MetaCyc_GJOB_1176_MONOMER or MetaCyc_GJOB_1615_MONOMER or MetaCyc_GJOB_1769_MONOMER or MetaCyc_GJOB_1771_MONOMER or MetaCyc_GJOB_1775_MONOMER or MetaCyc_GJOB_1787_MONOMER or MetaCyc_GJOB_1886_MONOMER or MetaCyc_GJOB_1958_MONOMER or MetaCyc_GJOB_2080_MONOMER or MetaCyc_GJOB_2087_MONOMER or MetaCyc_GJOB_2133_MONOMER or MetaCyc_GJOB_2248_MONOMER or MetaCyc_GJOB_2356_MONOMER or MetaCyc_GJOB_2385_MONOMER or MetaCyc_GJOB_2495_MONOMER or MetaCyc_GJOB_2616_MONOMER or MetaCyc_GJOB_2644_MONOMER or MetaCyc_GJOB_2853_MONOMER or MetaCyc_GJOB_2954_MONOMER or MetaCyc_GJOB_3151_MONOMER or MetaCyc_GJOB_3169_MONOMER or MetaCyc_GJOB_3249_MONOMER or MetaCyc_GJOB_3291_MONOMER or MetaCyc_GJOB_3411_MONOMER or MetaCyc_GJOB_4009_MONOMER or MetaCyc_GJOB_4033_MONOMER or MetaCyc_GJOB_4039_MONOMER or MetaCyc_GJOB_4051_MONOMER or MetaCyc_GJOB_4052_MONOMER or MetaCyc_GJOB_4053_MONOMER or MetaCyc_GJOB_4265_MONOMER or MetaCyc_GJOB_4276_MONOMER or MetaCyc_GJOB_4445_MONOMER or MetaCyc_GJOB_4511_MONOMER or MetaCyc_GJOB_4721_MONOMER or MetaCyc_GJOB_4724_MONOMER or MetaCyc_GJOB_4829_MONOMER or MetaCyc_GJOB_5012_MONOMER or MetaCyc_GJOB_5036_MONOMER or MetaCyc_GJOB_5043_MONOMER or MetaCyc_GJOB_5092_MONOMER or MetaCyc_GJOB_5321_MONOMER or MetaCyc_GJOB_5415_MONOMER

830. MNXR63860_i, EC 2.7.7.77
   H(+) + MoO2-molybdopterin cofactor + GTP <=> diphosphate(3-) + Mo(VI)-molybdopterin guanine dinucleotide  (intracellular)
   Genes: MetaCyc_GJOB_3824_MONOMER

831. MNXR62726_i, EC 6.2.1.3
   diphosphate(3-) + AMP + eicosapentaenoyl-CoA <=> CoA + all-cis-5,8,11,14,17-icosapentaenoate + ATP  (intracellular)
   Genes: MetaCyc_GJOB_176_MONOMER or MetaCyc_GJOB_258_MONOMER or MetaCyc_GJOB_295_MONOMER or MetaCyc_GJOB_302_MONOMER or MetaCyc_GJOB_318_MONOMER or MetaCyc_GJOB_408_MONOMER or MetaCyc_GJOB_451_MONOMER or MetaCyc_GJOB_464_MONOMER or MetaCyc_GJOB_466_MONOMER or MetaCyc_GJOB_526_MONOMER or MetaCyc_GJOB_706_MONOMER or MetaCyc_GJOB_896_MONOMER or MetaCyc_GJOB_1176_MONOMER or MetaCyc_GJOB_1615_MONOMER or MetaCyc_GJOB_1769_MONOMER or MetaCyc_GJOB_1771_MONOMER or MetaCyc_GJOB_1775_MONOMER or MetaCyc_GJOB_1787_MONOMER or MetaCyc_GJOB_1886_MONOMER or MetaCyc_GJOB_1958_MONOMER or MetaCyc_GJOB_2080_MONOMER or MetaCyc_GJOB_2087_MONOMER or MetaCyc_GJOB_2133_MONOMER or MetaCyc_GJOB_2248_MONOMER or MetaCyc_GJOB_2356_MONOMER or MetaCyc_GJOB_2385_MONOMER or MetaCyc_GJOB_2495_MONOMER or MetaCyc_GJOB_2616_MONOMER or MetaCyc_GJOB_2644_MONOMER or MetaCyc_GJOB_2853_MONOMER or MetaCyc_GJOB_2954_MONOMER or MetaCyc_GJOB_3151_MONOMER or MetaCyc_GJOB_3169_MONOMER or MetaCyc_GJOB_3249_MONOMER or MetaCyc_GJOB_3291_MONOMER or MetaCyc_GJOB_3411_MONOMER or MetaCyc_GJOB_4009_MONOMER or MetaCyc_GJOB_4033_MONOMER or MetaCyc_GJOB_4039_MONOMER or MetaCyc_GJOB_4051_MONOMER or MetaCyc_GJOB_4052_MONOMER or MetaCyc_GJOB_4053_MONOMER or MetaCyc_GJOB_4265_MONOMER or MetaCyc_GJOB_4276_MONOMER or MetaCyc_GJOB_4445_MONOMER or MetaCyc_GJOB_4511_MONOMER or MetaCyc_GJOB_4721_MONOMER or MetaCyc_GJOB_4724_MONOMER or MetaCyc_GJOB_4829_MONOMER or MetaCyc_GJOB_5012_MONOMER or MetaCyc_GJOB_5036_MONOMER or MetaCyc_GJOB_5043_MONOMER or MetaCyc_GJOB_5092_MONOMER or MetaCyc_GJOB_5321_MONOMER or MetaCyc_GJOB_5415_MONOMER

832. MNXR55347_i, EC 6.2.1.3
   diphosphate(3-) + AMP + α-linolenoyl-CoA <=> CoA + ATP + alpha-linolenate  (intracellular)
   Genes: MetaCyc_GJOB_176_MONOMER or MetaCyc_GJOB_258_MONOMER or MetaCyc_GJOB_295_MONOMER or MetaCyc_GJOB_302_MONOMER or MetaCyc_GJOB_318_MONOMER or MetaCyc_GJOB_408_MONOMER or MetaCyc_GJOB_451_MONOMER or MetaCyc_GJOB_464_MONOMER or MetaCyc_GJOB_466_MONOMER or MetaCyc_GJOB_526_MONOMER or MetaCyc_GJOB_706_MONOMER or MetaCyc_GJOB_896_MONOMER or MetaCyc_GJOB_1176_MONOMER or MetaCyc_GJOB_1615_MONOMER or MetaCyc_GJOB_1769_MONOMER or MetaCyc_GJOB_1771_MONOMER or MetaCyc_GJOB_1775_MONOMER or MetaCyc_GJOB_1787_MONOMER or MetaCyc_GJOB_1886_MONOMER or MetaCyc_GJOB_1958_MONOMER or MetaCyc_GJOB_2080_MONOMER or MetaCyc_GJOB_2087_MONOMER or MetaCyc_GJOB_2133_MONOMER or MetaCyc_GJOB_2248_MONOMER or MetaCyc_GJOB_2356_MONOMER or MetaCyc_GJOB_2385_MONOMER or MetaCyc_GJOB_2495_MONOMER or MetaCyc_GJOB_2616_MONOMER or MetaCyc_GJOB_2644_MONOMER or MetaCyc_GJOB_2853_MONOMER or MetaCyc_GJOB_2954_MONOMER or MetaCyc_GJOB_3151_MONOMER or MetaCyc_GJOB_3169_MONOMER or MetaCyc_GJOB_3249_MONOMER or MetaCyc_GJOB_3291_MONOMER or MetaCyc_GJOB_3411_MONOMER or MetaCyc_GJOB_4009_MONOMER or MetaCyc_GJOB_4033_MONOMER or MetaCyc_GJOB_4039_MONOMER or MetaCyc_GJOB_4051_MONOMER or MetaCyc_GJOB_4052_MONOMER or MetaCyc_GJOB_4053_MONOMER or MetaCyc_GJOB_4265_MONOMER or MetaCyc_GJOB_4276_MONOMER or MetaCyc_GJOB_4445_MONOMER or MetaCyc_GJOB_4511_MONOMER or MetaCyc_GJOB_4721_MONOMER or MetaCyc_GJOB_4724_MONOMER or MetaCyc_GJOB_4829_MONOMER or MetaCyc_GJOB_5012_MONOMER or MetaCyc_GJOB_5036_MONOMER or MetaCyc_GJOB_5043_MONOMER or MetaCyc_GJOB_5092_MONOMER or MetaCyc_GJOB_5321_MONOMER or MetaCyc_GJOB_5415_MONOMER

833. MNXR22341_i, EC 6.2.1.3
   diphosphate(3-) + AMP + 3-[(3aS,4S,7aS)-7a-methyl-1,5-dioxo-octahydro-1H-inden-4-yl]propanoyl-CoA <=> CoA + ATP + 9,17-dioxo-1,2,3,4,10,19-hexanorandrostan-5-oate  (intracellular)
   Genes: MetaCyc_GJOB_176_MONOMER or MetaCyc_GJOB_258_MONOMER or MetaCyc_GJOB_295_MONOMER or MetaCyc_GJOB_302_MONOMER or MetaCyc_GJOB_318_MONOMER or MetaCyc_GJOB_408_MONOMER or MetaCyc_GJOB_451_MONOMER or MetaCyc_GJOB_464_MONOMER or MetaCyc_GJOB_466_MONOMER or MetaCyc_GJOB_526_MONOMER or MetaCyc_GJOB_706_MONOMER or MetaCyc_GJOB_896_MONOMER or MetaCyc_GJOB_1176_MONOMER or MetaCyc_GJOB_1615_MONOMER or MetaCyc_GJOB_1769_MONOMER or MetaCyc_GJOB_1771_MONOMER or MetaCyc_GJOB_1775_MONOMER or MetaCyc_GJOB_1787_MONOMER or MetaCyc_GJOB_1886_MONOMER or MetaCyc_GJOB_1958_MONOMER or MetaCyc_GJOB_2080_MONOMER or MetaCyc_GJOB_2087_MONOMER or MetaCyc_GJOB_2133_MONOMER or MetaCyc_GJOB_2248_MONOMER or MetaCyc_GJOB_2356_MONOMER or MetaCyc_GJOB_2385_MONOMER or MetaCyc_GJOB_2495_MONOMER or MetaCyc_GJOB_2616_MONOMER or MetaCyc_GJOB_2644_MONOMER or MetaCyc_GJOB_2853_MONOMER or MetaCyc_GJOB_2954_MONOMER or MetaCyc_GJOB_3151_MONOMER or MetaCyc_GJOB_3169_MONOMER or MetaCyc_GJOB_3249_MONOMER or MetaCyc_GJOB_3291_MONOMER or MetaCyc_GJOB_3411_MONOMER or MetaCyc_GJOB_4009_MONOMER or MetaCyc_GJOB_4033_MONOMER or MetaCyc_GJOB_4039_MONOMER or MetaCyc_GJOB_4051_MONOMER or MetaCyc_GJOB_4052_MONOMER or MetaCyc_GJOB_4053_MONOMER or MetaCyc_GJOB_4265_MONOMER or MetaCyc_GJOB_4276_MONOMER or MetaCyc_GJOB_4445_MONOMER or MetaCyc_GJOB_4511_MONOMER or MetaCyc_GJOB_4721_MONOMER or MetaCyc_GJOB_4724_MONOMER or MetaCyc_GJOB_4829_MONOMER or MetaCyc_GJOB_5012_MONOMER or MetaCyc_GJOB_5036_MONOMER or MetaCyc_GJOB_5043_MONOMER or MetaCyc_GJOB_5092_MONOMER or MetaCyc_GJOB_5321_MONOMER or MetaCyc_GJOB_5415_MONOMER

834. MNXR64141_i, EC 6.2.1.-
   diphosphate(3-) + AMP + a 3-methyl-branched 2,3,4-saturated fatty acyl-CoA <=> CoA + ATP + a 3-methyl-branched 2,3,4-saturated fatty acid  (intracellular)
   Genes: MetaCyc_GJOB_176_MONOMER or MetaCyc_GJOB_258_MONOMER or MetaCyc_GJOB_295_MONOMER or MetaCyc_GJOB_302_MONOMER or MetaCyc_GJOB_318_MONOMER or MetaCyc_GJOB_408_MONOMER or MetaCyc_GJOB_451_MONOMER or MetaCyc_GJOB_464_MONOMER or MetaCyc_GJOB_466_MONOMER or MetaCyc_GJOB_526_MONOMER or MetaCyc_GJOB_706_MONOMER or MetaCyc_GJOB_896_MONOMER or MetaCyc_GJOB_1176_MONOMER or MetaCyc_GJOB_1615_MONOMER or MetaCyc_GJOB_1769_MONOMER or MetaCyc_GJOB_1771_MONOMER or MetaCyc_GJOB_1775_MONOMER or MetaCyc_GJOB_1787_MONOMER or MetaCyc_GJOB_1886_MONOMER or MetaCyc_GJOB_1958_MONOMER or MetaCyc_GJOB_2080_MONOMER or MetaCyc_GJOB_2087_MONOMER or MetaCyc_GJOB_2133_MONOMER or MetaCyc_GJOB_2248_MONOMER or MetaCyc_GJOB_2356_MONOMER or MetaCyc_GJOB_2385_MONOMER or MetaCyc_GJOB_2495_MONOMER or MetaCyc_GJOB_2616_MONOMER or MetaCyc_GJOB_2644_MONOMER or MetaCyc_GJOB_2853_MONOMER or MetaCyc_GJOB_2954_MONOMER or MetaCyc_GJOB_3151_MONOMER or MetaCyc_GJOB_3169_MONOMER or MetaCyc_GJOB_3249_MONOMER or MetaCyc_GJOB_3291_MONOMER or MetaCyc_GJOB_3411_MONOMER or MetaCyc_GJOB_4009_MONOMER or MetaCyc_GJOB_4033_MONOMER or MetaCyc_GJOB_4039_MONOMER or MetaCyc_GJOB_4051_MONOMER or MetaCyc_GJOB_4052_MONOMER or MetaCyc_GJOB_4053_MONOMER or MetaCyc_GJOB_4265_MONOMER or MetaCyc_GJOB_4276_MONOMER or MetaCyc_GJOB_4445_MONOMER or MetaCyc_GJOB_4511_MONOMER or MetaCyc_GJOB_4721_MONOMER or MetaCyc_GJOB_4724_MONOMER or MetaCyc_GJOB_4829_MONOMER or MetaCyc_GJOB_5012_MONOMER or MetaCyc_GJOB_5036_MONOMER or MetaCyc_GJOB_5043_MONOMER or MetaCyc_GJOB_5092_MONOMER or MetaCyc_GJOB_5321_MONOMER or MetaCyc_GJOB_5415_MONOMER

835. MNXR2015_i, EC 6.2.1.3
   diphosphate(3-) + AMP + linoleoyl-CoA(4-) <=> CoA + linoleate + ATP  (intracellular)
   Genes: MetaCyc_GJOB_176_MONOMER or MetaCyc_GJOB_258_MONOMER or MetaCyc_GJOB_295_MONOMER or MetaCyc_GJOB_302_MONOMER or MetaCyc_GJOB_318_MONOMER or MetaCyc_GJOB_408_MONOMER or MetaCyc_GJOB_451_MONOMER or MetaCyc_GJOB_464_MONOMER or MetaCyc_GJOB_466_MONOMER or MetaCyc_GJOB_526_MONOMER or MetaCyc_GJOB_706_MONOMER or MetaCyc_GJOB_896_MONOMER or MetaCyc_GJOB_1176_MONOMER or MetaCyc_GJOB_1615_MONOMER or MetaCyc_GJOB_1769_MONOMER or MetaCyc_GJOB_1771_MONOMER or MetaCyc_GJOB_1775_MONOMER or MetaCyc_GJOB_1787_MONOMER or MetaCyc_GJOB_1886_MONOMER or MetaCyc_GJOB_1958_MONOMER or MetaCyc_GJOB_2080_MONOMER or MetaCyc_GJOB_2087_MONOMER or MetaCyc_GJOB_2133_MONOMER or MetaCyc_GJOB_2248_MONOMER or MetaCyc_GJOB_2356_MONOMER or MetaCyc_GJOB_2385_MONOMER or MetaCyc_GJOB_2495_MONOMER or MetaCyc_GJOB_2616_MONOMER or MetaCyc_GJOB_2644_MONOMER or MetaCyc_GJOB_2853_MONOMER or MetaCyc_GJOB_2954_MONOMER or MetaCyc_GJOB_3151_MONOMER or MetaCyc_GJOB_3169_MONOMER or MetaCyc_GJOB_3249_MONOMER or MetaCyc_GJOB_3291_MONOMER or MetaCyc_GJOB_3411_MONOMER or MetaCyc_GJOB_4009_MONOMER or MetaCyc_GJOB_4033_MONOMER or MetaCyc_GJOB_4039_MONOMER or MetaCyc_GJOB_4051_MONOMER or MetaCyc_GJOB_4052_MONOMER or MetaCyc_GJOB_4053_MONOMER or MetaCyc_GJOB_4265_MONOMER or MetaCyc_GJOB_4276_MONOMER or MetaCyc_GJOB_4445_MONOMER or MetaCyc_GJOB_4511_MONOMER or MetaCyc_GJOB_4721_MONOMER or MetaCyc_GJOB_4724_MONOMER or MetaCyc_GJOB_4829_MONOMER or MetaCyc_GJOB_5012_MONOMER or MetaCyc_GJOB_5036_MONOMER or MetaCyc_GJOB_5043_MONOMER or MetaCyc_GJOB_5092_MONOMER or MetaCyc_GJOB_5321_MONOMER or MetaCyc_GJOB_5415_MONOMER

836. RXN66-483
   a 2-methyl branched 2,3,4-saturated fatty acid: + CoA + ATP <=> a 2-methyl branched 2,3,4-saturated fatty acyl-CoA: + diphosphate(3-) + AMP  (intracellular)
   Genes: MetaCyc_GJOB_176_MONOMER or MetaCyc_GJOB_258_MONOMER or MetaCyc_GJOB_295_MONOMER or MetaCyc_GJOB_302_MONOMER or MetaCyc_GJOB_318_MONOMER or MetaCyc_GJOB_408_MONOMER or MetaCyc_GJOB_451_MONOMER or MetaCyc_GJOB_464_MONOMER or MetaCyc_GJOB_466_MONOMER or MetaCyc_GJOB_526_MONOMER or MetaCyc_GJOB_706_MONOMER or MetaCyc_GJOB_896_MONOMER or MetaCyc_GJOB_1176_MONOMER or MetaCyc_GJOB_1615_MONOMER or MetaCyc_GJOB_1769_MONOMER or MetaCyc_GJOB_1771_MONOMER or MetaCyc_GJOB_1775_MONOMER or MetaCyc_GJOB_1787_MONOMER or MetaCyc_GJOB_1886_MONOMER or MetaCyc_GJOB_1958_MONOMER or MetaCyc_GJOB_2080_MONOMER or MetaCyc_GJOB_2087_MONOMER or MetaCyc_GJOB_2133_MONOMER or MetaCyc_GJOB_2248_MONOMER or MetaCyc_GJOB_2356_MONOMER or MetaCyc_GJOB_2385_MONOMER or MetaCyc_GJOB_2495_MONOMER or MetaCyc_GJOB_2616_MONOMER or MetaCyc_GJOB_2644_MONOMER or MetaCyc_GJOB_2853_MONOMER or MetaCyc_GJOB_2954_MONOMER or MetaCyc_GJOB_3151_MONOMER or MetaCyc_GJOB_3169_MONOMER or MetaCyc_GJOB_3249_MONOMER or MetaCyc_GJOB_3291_MONOMER or MetaCyc_GJOB_3411_MONOMER or MetaCyc_GJOB_4009_MONOMER or MetaCyc_GJOB_4033_MONOMER or MetaCyc_GJOB_4039_MONOMER or MetaCyc_GJOB_4051_MONOMER or MetaCyc_GJOB_4052_MONOMER or MetaCyc_GJOB_4053_MONOMER or MetaCyc_GJOB_4265_MONOMER or MetaCyc_GJOB_4276_MONOMER or MetaCyc_GJOB_4445_MONOMER or MetaCyc_GJOB_4511_MONOMER or MetaCyc_GJOB_4721_MONOMER or MetaCyc_GJOB_4724_MONOMER or MetaCyc_GJOB_4829_MONOMER or MetaCyc_GJOB_5012_MONOMER or MetaCyc_GJOB_5036_MONOMER or MetaCyc_GJOB_5043_MONOMER or MetaCyc_GJOB_5092_MONOMER or MetaCyc_GJOB_5321_MONOMER or MetaCyc_GJOB_5415_MONOMER

837. MNXR1994_i, EC 6.2.1.3
   caprate + CoA + ATP <=> diphosphate(3-) + AMP + decanoyl-CoA  (intracellular)
   Genes: MetaCyc_GJOB_176_MONOMER or MetaCyc_GJOB_258_MONOMER or MetaCyc_GJOB_295_MONOMER or MetaCyc_GJOB_302_MONOMER or MetaCyc_GJOB_318_MONOMER or MetaCyc_GJOB_408_MONOMER or MetaCyc_GJOB_451_MONOMER or MetaCyc_GJOB_464_MONOMER or MetaCyc_GJOB_466_MONOMER or MetaCyc_GJOB_526_MONOMER or MetaCyc_GJOB_706_MONOMER or MetaCyc_GJOB_896_MONOMER or MetaCyc_GJOB_1176_MONOMER or MetaCyc_GJOB_1615_MONOMER or MetaCyc_GJOB_1769_MONOMER or MetaCyc_GJOB_1771_MONOMER or MetaCyc_GJOB_1775_MONOMER or MetaCyc_GJOB_1787_MONOMER or MetaCyc_GJOB_1886_MONOMER or MetaCyc_GJOB_1958_MONOMER or MetaCyc_GJOB_2080_MONOMER or MetaCyc_GJOB_2087_MONOMER or MetaCyc_GJOB_2133_MONOMER or MetaCyc_GJOB_2248_MONOMER or MetaCyc_GJOB_2356_MONOMER or MetaCyc_GJOB_2385_MONOMER or MetaCyc_GJOB_2495_MONOMER or MetaCyc_GJOB_2616_MONOMER or MetaCyc_GJOB_2644_MONOMER or MetaCyc_GJOB_2853_MONOMER or MetaCyc_GJOB_2954_MONOMER or MetaCyc_GJOB_3151_MONOMER or MetaCyc_GJOB_3169_MONOMER or MetaCyc_GJOB_3249_MONOMER or MetaCyc_GJOB_3291_MONOMER or MetaCyc_GJOB_3411_MONOMER or MetaCyc_GJOB_4009_MONOMER or MetaCyc_GJOB_4033_MONOMER or MetaCyc_GJOB_4039_MONOMER or MetaCyc_GJOB_4051_MONOMER or MetaCyc_GJOB_4052_MONOMER or MetaCyc_GJOB_4053_MONOMER or MetaCyc_GJOB_4265_MONOMER or MetaCyc_GJOB_4276_MONOMER or MetaCyc_GJOB_4445_MONOMER or MetaCyc_GJOB_4511_MONOMER or MetaCyc_GJOB_4721_MONOMER or MetaCyc_GJOB_4724_MONOMER or MetaCyc_GJOB_4829_MONOMER or MetaCyc_GJOB_5012_MONOMER or MetaCyc_GJOB_5036_MONOMER or MetaCyc_GJOB_5043_MONOMER or MetaCyc_GJOB_5092_MONOMER or MetaCyc_GJOB_5321_MONOMER or MetaCyc_GJOB_5415_MONOMER

838. MNXR24126_i
   diphosphate(3-) + AMP + a tRNA 2-thiouridine34 + a [TusE sulfur carrier protein]-L-cysteine <=> a tRNA uridine34 + a [TusE sulfur carrier protein]-S-sulfanylcysteine + ATP  (intracellular)
   Genes: MetaCyc_GJOB_1698_MONOMER

839. MNXR62135_i, EC 2.9.1.2
   selenophosphate + O-phospho-L-seryl-tRNA(Sec) <=> diphosphate(3-) + H2O + L-selenocysteinyl-tRNA(Sec)  (intracellular)
   Genes: MetaCyc_GJOB_5236_MONOMER

840. MNXR61758_i, EC 3.4.15.6
   H2O + cyanophycin macromolecule <=> beta-L-aspartyl-L-arginine  (intracellular)
   Genes: MetaCyc_GJOB_2421_MONOMER

841. MNXR55084_i, EC 1.4.3.-, 1.4.3.16
   H(+) + succinate(2-) + Iminoaspartate <=> L-aspartate(1-) + fumarate(2-)  (intracellular)
   Genes: MetaCyc_GJOB_2408_MONOMER

842. MNXR61984_i, EC 2.3.3.10
   H2O + acetyl-CoA(4-) + acetoacetyl-CoA <=> H(+) + CoA + (3S)-3-hydroxy-3-methylglutaryl-CoA(5-)  (intracellular)
   Genes: MetaCyc_GJOB_3231_MONOMER

843. MNXR22346_i, EC 3.1.2.-
   H2O + 3-[(3aS,4S,5R,7aS)-5-hydroxy-7a-methyl-1-oxo-octahydro-1H-inden-4-yl]-3-oxopropanoyl-CoA <=> H(+) + 3-[(3aS,4S,5R,7aS)-5-hydroxy-7a-methyl-1-oxo-octahydro-1H-indene-4-carboxylate + acetyl-CoA(4-)  (intracellular)

844. MNXR64198_i
   thioredoxin <=> thioredoxin disulfide + 2 e(-)  (intracellular)

845. fluoroacetaldehyde:L-threonine aldehydetransferase (MNXR8202_i), EC 2.2.1.8
   4-fluoro-L-threonine zwitterion + acetaldehyde <=> L-threonine zwitterion + fluoroacetaldehyde  (intracellular)

846. MNXR1047_i, EC 1.11.1.6
   2 H2O + acetaldehyde <=> hydrogen peroxide + ethanol  (intracellular)
   Genes: MetaCyc_GJOB_2076_MONOMER or MetaCyc_GJOB_5263_MONOMER

847. ATP:nucleoside-diphosphate phosphotransferase (MNXR8314_i), EC 2.7.4.6
   H(+) + ATP + ribonucleoside diphosphate <=> ribonucleoside triphosphate + ADP  (intracellular)
   Genes: MetaCyc_GJOB_3793_MONOMER

848. MNXR61623_i, EC 2.8.3.9
   acetoacetate + butanoyl-CoA <=> butyrate + acetoacetyl-CoA  (intracellular)

849. MNXR20243_i, EC 2.5.1.-
   O-phosphonato-L-homoserine(2-) + L-cysteine zwitterion <=> L-cystathionine dizwitterion + phosphate  (intracellular)
   Genes: MetaCyc_GJOB_4421_MONOMER

850. MNXR21031_i
   (5-hydroxyindol-3-yl)acetaldehyde + L-cysteine zwitterion <=> 5-hydroxyindole thiazolidine carboxylate + H2O  (intracellular)

851. MNXR37148_i, EC 3.8.1.5
   halide + a primary alcohol <=> 1-haloalkanes + H2O  (intracellular)
   Genes: MetaCyc_GJOB_115_MONOMER or MetaCyc_GJOB_2728_MONOMER or MetaCyc_GJOB_3493_MONOMER or MetaCyc_GJOB_4145_MONOMER or MetaCyc_GJOB_4461_MONOMER

852. phosphate-monoester phosphohydrolase (MNXR56440_i), EC 3.1.3.1, 3.1.3.2
   a primary alcohol + phosphate <=> phosphate monoester (0) + H2O  (intracellular)
   Genes: MetaCyc_GJOB_1222_MONOMER or MetaCyc_GJOB_1350_MONOMER or MetaCyc_GJOB_3324_MONOMER or MetaCyc_GJOB_4442_MONOMER

853. 3'-Phosphoadenylylsulfate:phenol sulfotransferase (MNXR58524_i), EC 2.8.2.1
   phenol + 3'-phosphoadenosine-5'-phosphosulfate <=> aryl sulfate + adenosine 3',5'-bisphosphate  (intracellular)
   Genes: MMAR_4260

854. aryl-sulfate sulfohydrolase (MNXR59230_i), EC 3.1.6.1
   H(+) + phenol + sulfate <=> aryl sulfate + H2O  (intracellular)
   Genes: MetaCyc_GJOB_552_MONOMER or MetaCyc_GJOB_936_MONOMER or MetaCyc_GJOB_1046_MONOMER or MetaCyc_GJOB_1238_MONOMER or MetaCyc_GJOB_1383_MONOMER or MetaCyc_GJOB_4443_MONOMER or MetaCyc_GJOB_4992_MONOMER

855. 3'-phosphoadenylyl-sulfate:choline sulfotransferase (MNXR8344_i), EC 2.8.2.6
   H(+) + choline sulfate + adenosine 3',5'-bisphosphate <=> 3'-phosphoadenosine-5'-phosphosulfate + choline  (intracellular)
   Genes: MMAR_4260

856. 3'-Phosphoadenylyl-sulfate:benzenamine N-sulfotransferase (MNXR10696_i), EC 2.8.2.3
   H(+) + adenosine 3',5'-bisphosphate + benzenamine sulfate(1-) <=> 3'-phosphoadenosine-5'-phosphosulfate + aniline  (intracellular)
   Genes: MMAR_4260

857. citrate hydroxymutase (MNXR30608_i), EC 4.2.1.3
   isocitrate(3-) <=> citrate  (intracellular)
   Genes: MMAR_2282

858. 3-isopropylmalate dehydratase (MNXR6217_i), EC 4.2.1.33
   (2S)-2-isopropylmalate(2-) <=> (2R,3S)-3-isopropylmalate(2-)  (intracellular)
   Genes: MMAR_1726 or MMAR_1727 or MetaCyc_GJOB_1736_MONOMER or MetaCyc_GJOB_1737_MONOMER

859. MNXR21944_i
   (12Z,15Z)-9,10-epoxyoctadeca-12,15-dienoate + H2O <=> (12Z,15Z)-9,10-dihydroxyoctadeca-12,15-dienoate  (intracellular)
   Genes: MetaCyc_GJOB_341_MONOMER or MetaCyc_GJOB_2884_MONOMER or MetaCyc_GJOB_4367_MONOMER or MetaCyc_GJOB_5156_MONOMER or MetaCyc_GJOB_5203_MONOMER

860. MNXR56429_i, EC 3.1.3.3
   H(+) + serine zwitterion + phosphate <=> H(+) + O-phosphonatooxyserine(2-) + H2O  (intracellular)
   Genes: MetaCyc_GJOB_834_MONOMER or MetaCyc_GJOB_1660_MONOMER or MetaCyc_GJOB_5193_MONOMER

861. benzoyl-CoA:benzyl alcohol O-benzoyltransferase (MNXR9281_i), EC 2.3.1.196
   CoA + benzyl benzoate <=> benzoyl-CoA + benzyl alcohol  (intracellular)

862. MNXR9766_i, EC 3.1.2.23
   H2O + benzoyl-CoA <=> H(+) + CoA + benzoate  (intracellular)

863. MNXR21353_i
   H2O + benzyl benzoate <=> H(+) + benzoate + benzyl alcohol  (intracellular)

864. MNXR61823_i, EC 3.7.1.8
   H(+) + benzoate + 2-Hydroxy-2,4-pentadienoate <=> 2,6-dioxo-6-phenylhexa-3-enoate + H2O  (intracellular)
   Genes: MetaCyc_GJOB_4814_MONOMER or MetaCyc_GJOB_5106_MONOMER

865. MNXR62925_i
   2,6-dioxo-6-phenylhexa-3-enoate <=> 2,6-Dioxo-6-phenylhexa-3-enoate  (intracellular)

866. MNXR22022_i, EC 3.1.1.1
   H2O + benzyl-6-hydroxy-2-cyclohexene-on-oyl <=> H(+) + benzyl alcohol + 6-hydroxy-2-cyclohexen-one-carboxylate  (intracellular)
   Genes: MetaCyc_GJOB_3037_MONOMER or MetaCyc_GJOB_3861_MONOMER or MetaCyc_GJOB_4396_MONOMER

867. MNXR22021_i, EC 3.1.1.1
   H2O + salicyl-6-hydroxy-2-cyclohexene-on-oyl <=> H(+) + salicyl alcohol + 6-hydroxy-2-cyclohexen-one-carboxylate  (intracellular)
   Genes: MetaCyc_GJOB_3037_MONOMER or MetaCyc_GJOB_3861_MONOMER or MetaCyc_GJOB_4396_MONOMER

868. MNXR20666_i, EC 3.1.3.48
   H2O + a protein-L-tyrosine phosphate <=> a [protein]-L-tyrosine + phosphate  (intracellular)
   Genes: MetaCyc_GJOB_372_MONOMER or MetaCyc_GJOB_3329_MONOMER

869. MNXR61838_i, EC 5.99.1.3
   ATP + double-stranded DNA <=> a negatively supercoiled DNA + ADP + phosphate  (intracellular)
   Genes: MetaCyc_GJOB_5_MONOMER or MetaCyc_GJOB_6_MONOMER

870. MNXR20040_i, EC 5.99.1.2
   a negatively supercoiled DNA <=> a relaxed DNA  (intracellular)
   Genes: MetaCyc_GJOB_5181_MONOMER

871. MNXR62226_i, EC 4.1.2.25
   glycolaldehyde + 2-amino-6-(hydroxymethyl)-7,8-dihydropteridin-4-ol <=> 7,8-dihydromonapterin  (intracellular)
   Genes: MetaCyc_GJOB_5152_MONOMER